Pseudomonas_aeruginosa_W25637_SEED_model (liaochen1988/Source_code_for_Pseudomonas_Metabolomics_Paper): Phosphonate and phosphinate metabolism
Organism: Pseudomonas aeruginosa
3 reactions and 4 genes.
The model file names no subsystems; reactions are grouped by the subsystem or pathway that their identifiers have in BiGG, VMH, KEGG or MetaCyc, so a group may be only a fragment of its pathway.

1. CTP:ethanolamine-phosphate cytidylyltransferase, EC 2.7.7.14
   CTP + Ciliatine ⇌ PPi + H+ + CMPciliatine  (cytosol_0)
   Genes: fig|287.6634.peg.6178 or fig|287.6634.peg.1061

2. (2-Aminoethyl)phosphonate:pyruvate aminotransferase, EC 2.6.1.37
   Pyruvate + Ciliatine ⇌ L-Alanine + Phosphonoacetaldehyde  (cytosol_0)
   Genes: fig|287.6634.peg.4052

3. 2-Phosphonoacetaldehyde phosphonohydrolase, EC 3.11.1.1
   H2O + Phosphonoacetaldehyde → Phosphate + H+ + Acetaldehyde  (cytosol_0)
   Genes: fig|287.6634.peg.4053